Amino sugar and nucleotide sugar metabolism - Paenibacillus sp. FSL R7-0331
KEGG pathway paee00520
Organism: Paenibacillus sp. FSL R7-0331 (Prokaryotes > Bacteria > Bacilli > Paenibacillus)
Projected from a reference pathway through KEGG orthologs, so not all of it need apply to this organism.
Class: Metabolism > Glycan biosynthesis and metabolism

## UDP-MurNAc biosynthesis, Fru-6P => UDP-MurNAc (module M00995, complete in this genome)
1) D-Fructose 6-phosphate => D-Glucosamine 6-phosphate. L-Glutamine + D-Fructose 6-phosphate <=> L-Glutamate + D-Glucosamine 6-phosphate (R00768, EC 2.6.1.16). Catalysed by glutamine---fructose-6-phosphate transaminase (isomerizing): R70331_28110.
2) D-Glucosamine 6-phosphate <=> alpha-D-Glucosamine 1-phosphate. alpha-D-Glucosamine 1-phosphate <=> D-Glucosamine 6-phosphate (R02060, EC 5.4.2.10). Catalysed by phosphoglucosamine mutase: R70331_28120.
3) alpha-D-Glucosamine 1-phosphate => N-Acetyl-alpha-D-glucosamine 1-phosphate. Acetyl-CoA + alpha-D-Glucosamine 1-phosphate <=> CoA + N-Acetyl-alpha-D-glucosamine 1-phosphate (R05332, EC 2.3.1.157). Catalysed by bifunctional UDP-N-acetylglucosamine pyrophosphorylase / glucosamine-1-phosphate N-acetyltransferase: glmU (R70331_00190).
4) N-Acetyl-alpha-D-glucosamine 1-phosphate => UDP-N-acetyl-alpha-D-glucosamine. UTP + N-Acetyl-alpha-D-glucosamine 1-phosphate <=> Diphosphate + UDP-N-acetyl-alpha-D-glucosamine (R00416, EC 2.7.7.23). Catalysed by bifunctional UDP-N-acetylglucosamine pyrophosphorylase / glucosamine-1-phosphate N-acetyltransferase: glmU.
5) UDP-N-acetyl-alpha-D-glucosamine => UDP-N-acetyl-3-(1-carboxyvinyl)-D-glucosamine. Phosphoenolpyruvate + UDP-N-acetyl-alpha-D-glucosamine <=> UDP-N-acetyl-3-(1-carboxyvinyl)-D-glucosamine + Orthophosphate (R00660, EC 2.5.1.7). Catalysed by UDP-N-acetylglucosamine 1-carboxyvinyltransferase: R70331_00605, R70331_23430, R70331_29320.
6) UDP-N-acetyl-3-(1-carboxyvinyl)-D-glucosamine => UDP-N-acetylmuramate. UDP-N-acetylmuramate + NAD+ <=> UDP-N-acetyl-3-(1-carboxyvinyl)-D-glucosamine + NADH + H+ (R03191, EC 1.3.1.98). Catalysed by UDP-N-acetylmuramate dehydrogenase: murB (R70331_16670). Alternatively: UDP-N-acetylmuramate + NADP+ <=> UDP-N-acetyl-3-(1-carboxyvinyl)-D-glucosamine + NADPH + H+ (R03192, EC 1.3.1.98). Catalysed by UDP-N-acetylmuramate dehydrogenase: murB.

## UDP-Glc biosynthesis, Glc => UDP-Glc (module M00549, complete in this genome)
1) alpha-D-Glucose => alpha-D-Glucose 6-phosphate. ATP + alpha-D-Glucose <=> ADP + alpha-D-Glucose 6-phosphate (R01786, EC 2.7.1.2). Catalysed by glucokinase: R70331_00830, R70331_05340, R70331_14530.
2) alpha-D-Glucose 6-phosphate <=> D-Glucose 1-phosphate. D-Glucose 1-phosphate <=> alpha-D-Glucose 6-phosphate (R00959, EC 5.4.2.2). Catalysed by phosphoglucomutase: R70331_29275.
3) D-Glucose 1-phosphate <=> UDP-glucose. UTP + D-Glucose 1-phosphate <=> Diphosphate + UDP-glucose (R00289, EC 2.7.7.9). Catalysed by UTP--glucose-1-phosphate uridylyltransferase: R70331_04610, R70331_28850.

## UDP-Gal biosynthesis, Gal => UDP-Gal (module M00554, complete in this genome)
1) alpha-D-Galactose => alpha-D-Galactose 1-phosphate. ATP + alpha-D-Galactose <=> ADP + alpha-D-Galactose 1-phosphate (R01092, EC 2.7.1.6). Catalysed by galactokinase: R70331_08980.
2) alpha-D-Galactose 1-phosphate <=> UDP-alpha-D-galactose. UDP-glucose + alpha-D-Galactose 1-phosphate <=> D-Glucose 1-phosphate + UDP-alpha-D-galactose (R00955, EC 2.7.7.12). Catalysed by UDPglucose--hexose-1-phosphate uridylyltransferase: R70331_08990.

## UDP-Galf biosynthesis, UDP-Glc => UDP-Galf (module M01004, complete in this genome)
1) UDP-glucose <=> UDP-alpha-D-galactose (R00291, EC 5.1.3.2). Catalysed by UDP-glucose 4-epimerase: R70331_08985.
2) UDP-alpha-D-galactose <=> UDP-alpha-D-galactofuranose (R00505, EC 5.4.99.9). Catalysed by UDP-galactopyranose mutase: R70331_07845.

## GDP-Man biosynthesis, Fru-6P => GDP-Man (module M01000, partly present)
1) D-Fructose 6-phosphate <=> D-Mannose 6-phosphate. D-Mannose 6-phosphate <=> D-Fructose 6-phosphate (R00772, EC 5.3.1.8). Catalysed by mannose-6-phosphate isomerase: R70331_06325.
2) D-Mannose 6-phosphate <=> D-Mannose 1-phosphate. Reaction R01818. No gene is listed for this step.
3) D-Mannose 1-phosphate <=> GDP-mannose. GTP + D-Mannose 1-phosphate <=> Diphosphate + GDP-mannose (R00885, EC 2.7.7.13). Catalysed by mannose-1-phosphate guanylyltransferase: R70331_04670, R70331_22335, R70331_28825.

## Further reactions
  UDP-glucose => UDP-glucuronate. UDP-glucose + H2O + 2 NAD+ <=> UDP-glucuronate + 2 NADH + 2 H+ (R00286, EC 1.1.1.22). Catalysed by UDPglucose 6-dehydrogenase: R70331_04665.
  D-Glucosamine 6-phosphate => D-Fructose 6-phosphate. D-Glucosamine 6-phosphate + H2O <=> D-Fructose 6-phosphate + Ammonia (R00765, EC 3.5.99.6). Catalysed by glucosamine-6-phosphate deaminase: R70331_25840.
  UDP-N-acetyl-alpha-D-glucosamine <=> UDP-N-acetyl-D-mannosamine (R00420, EC 5.1.3.14). Catalysed by UDP-N-acetylglucosamine 2-epimerase (non-hydrolysing): R70331_25895, R70331_29380.
  N-Acetyl-D-mannosamine 6-phosphate <=> N-Acetyl-D-glucosamine 6-phosphate. N-Acetyl-D-glucosamine 6-phosphate <=> N-Acetyl-D-mannosamine 6-phosphate (R02087, EC 5.1.3.9). Catalysed by N-acylglucosamine-6-phosphate 2-epimerase: R70331_05335.
  N-Acetyl-D-glucosamine 6-phosphate => D-Glucosamine 6-phosphate. N-Acetyl-D-glucosamine 6-phosphate + H2O <=> D-Glucosamine 6-phosphate + Acetate (R02059, EC 3.5.1.25). Catalysed by N-acetylglucosamine-6-phosphate deacetylase: R70331_25845.
  N-Acetyl-D-glucosamine => N-Acetyl-D-glucosamine 6-phosphate. Protein N(pi)-phospho-L-histidine + N-Acetyl-D-glucosamine <=> Protein histidine + N-Acetyl-D-glucosamine 6-phosphate (R05199, EC 2.7.1.193). Catalysed by sugar PTS system EIIA component: R70331_07535, R70331_14465; N-acetylglucosamine PTS system EIICBA or EIICB component: R70331_14470.
  Chitobiose => N-Acetyl-D-glucosamine. Chitobiose + H2O <=> 2 N-Acetyl-D-glucosamine (R00022, EC 3.2.1.52). Catalysed by beta-N-acetylhexosaminidase: R70331_07020, R70331_14700, R70331_15990, R70331_15995.
  N-Acetylmuramate => N-Acetylmuramic acid 6-phosphate. N-Acetylmuramate + Protein N(pi)-phospho-L-histidine <=> N-Acetylmuramic acid 6-phosphate + Protein histidine (R08559, EC 2.7.1.192). Catalysed by sugar PTS system EIIA component: R70331_07535, R70331_14465.
  alpha-D-Glucose 6-phosphate <=> beta-D-Fructose 6-phosphate (R02740, EC 5.3.1.9). Catalysed by glucose-6-phosphate isomerase: R70331_05995.
  alpha-D-Glucose 6-phosphate <=> D-Fructose 6-phosphate (R13199, EC 5.3.1.9). Catalysed by glucose-6-phosphate isomerase: R70331_05995.
  D-Glucose 1-phosphate <=> ADP-glucose. ATP + D-Glucose 1-phosphate <=> Diphosphate + ADP-glucose (R00948, EC 2.7.7.27). Catalysed by glucose-1-phosphate adenylyltransferase: glgC (R70331_02555), R70331_02560, glgC (R70331_16980).
  D-Glucose 1-phosphate <=> CDP-glucose. CTP + D-Glucose 1-phosphate <=> Diphosphate + CDP-glucose (R00956, EC 2.7.7.33). Catalysed by glucose-1-phosphate cytidylyltransferase: R70331_28800.
  D-Glucose 1-phosphate => dTDP-glucose. dTTP + D-Glucose 1-phosphate <=> Diphosphate + dTDP-glucose (R02328, EC 2.7.7.24). Catalysed by glucose-1-phosphate thymidylyltransferase: R70331_26035, R70331_28760.
  1,4-beta-D-Xylan => D-Xylose. D-Xylose + 1,4-beta-D-Xylan <=> 1,4-beta-D-Xylan + H2O (R01433, EC 3.2.1.37). Catalysed by xylan 1,4-beta-xylosidase: R70331_06855, R70331_07475, R70331_08180, R70331_09555, R70331_11700, R70331_12035, R70331_15730, R70331_18770, R70331_22615, R70331_27120; xylan 1,4-beta-xylosidase: R70331_22265.
  UDP-L-arabinose <=> UDP-L-arabinofuranose (R09009, EC 5.4.99.9). Catalysed by UDP-galactopyranose mutase: R70331_07845.
  Arabinan => L-Arabinose. Arabinan + H2O <=> Arabinan + L-Arabinose (R01762, EC 3.2.1.55). Catalysed by alpha-L-arabinofuranosidase: R70331_08545, R70331_09225, R70331_12220.
  D-Fructose => D-Fructose 6-phosphate. ATP + D-Fructose <=> ADP + D-Fructose 6-phosphate (R00760, EC 2.7.1.4). Catalysed by fructokinase: R70331_09310, R70331_26685.
  D-Glucose => alpha-D-Glucose 6-phosphate. Protein N(pi)-phospho-L-histidine + D-Glucose <=> Protein histidine + alpha-D-Glucose 6-phosphate (R02738, EC 2.7.1.199). Catalysed by sugar PTS system EIIA component: R70331_07535, R70331_14465; glucose PTS system EIICBA or EIICB component: R70331_09025, R70331_12860.

## Modules complete in this genome
  UDP-Glc biosynthesis, Glc => UDP-Glc (M00549)
  UDP-Gal biosynthesis, Gal => UDP-Gal (M00554)
  UDP-GlcNAc biosynthesis, prokaryotes, Fru-6P => UDP-GlcNAc (M00909)
  UDP-MurNAc biosynthesis, Fru-6P => UDP-MurNAc (M00995)
  UDP-Galf biosynthesis, UDP-Glc => UDP-Galf (M01004)
